# Cardiolipin Biosynthesis CL(i-13:0/17:0/i-18:0/i-24:0) (SMP0237339)

Organism: Homo sapiens
Category: Metabolite Pathway / Metabolic

## Description
Cardiolipin (CL) is an important component of the inner mitochondrial membrane where it constitutes about 20% of the total lipid composition. It is essential for the optimal function of numerous enzymes that are involved in mitochondrial energy metabolism (Wikipedia). Cardiolipin biosynthesis occurs mainly in the mitochondria, but there also exists an alternative synthesis route for CDP-diacylglycerol that takes place in the endoplasmic reticulum. This second route may supplement this pathway. All membrane-localized enzymes are coloured dark green in the image. First, dihydroxyacetone phosphate (or glycerone phosphate) from glycolysis is used by the cytosolic enzyme glycerol-3-phosphate dehydrogenase [NAD(+)] to synthesize sn-glycerol 3-phosphate. Second, the mitochondrial outer membrane enzyme glycerol-3-phosphate acyltransferase esterifies an acyl-group to the sn-1 position of sn-glycerol 3-phosphate to form 1-acyl-sn-glycerol 3-phosphate (lysophosphatidic acid or LPA). Third, the enzyme 1-acyl-sn-glycerol-3-phosphate acyltransferase converts LPA into phosphatidic acid (PA or 1,2-diacyl-sn-glycerol 3-phosphate) by esterifying an acyl-group to the sn-2 position of the glycerol backbone. PA is then transferred to the inner mitochondrial membrane to continue cardiolipin synthesis. Fourth, magnesium-dependent phosphatidate cytidylyltransferase catalyzes the conversion of PA into CDP-diacylglycerol. Fifth, CDP-diacylglycerol--glycerol-3-phosphate 3-phosphatidyltransferase synthesizes phosphatidylglycerophosphate (PGP). Sixth, phosphatidylglycerophosphatase and protein-tyrosine phosphatase dephosphorylates PGP to form phosphatidylglycerol (PG). Last, cardiolipin synthase catalyzes the synthesis of cardiolipin by transferring a phosphatidyl group from a second CDP-diacylglycerol to PG. It requires a divalent metal cation cofactor.

## Proteins
Glycerol-3-phosphate dehydrogenase [NAD(+)], cytoplasmic (GPD1, P21695); 1-Acyl-sn-glycerol-3-phosphate acyltransferase epsilon (AGPAT5, Q9NUQ2); Phosphatidate cytidylyltransferase 2 (CDS2, O95674); CDP-diacylglycerol--glycerol-3-phosphate 3-phosphatidyltransferase, mitochondrial (PGS1, Q32NB8); Phosphatidylglycerophosphatase and protein-tyrosine phosphatase 1 (PTPMT1, Q8WUK0); Cardiolipin synthase (CRLS1, Q9UJA2); Glycerol-3-phosphate acyltransferase

## Genes in the diagram
GPAM

## Metabolites
CDP-DG(i-18:0/i-24:0); Coenzyme A; Cytidine monophosphate; Cytidine triphosphate; Dihydroxyacetone phosphate; Glycerol 3-phosphate; Heptadecanoyl-CoA; Hydrogen Ion; Isotridecanoyl-CoA; LysoPA(i-13:0/0:0); NAD; NADH; PG(16:0/16:0); Phosphate; Pyrophosphate; Water

## Reactions among these elements
1. Dihydroxyacetone phosphate + NADH => Glycerol 3-phosphate + NAD; catalyst: Glycerol-3-phosphate dehydrogenase [NAD(+)], cytoplasmic (GPD1)
2. Isotridecanoyl-CoA + Glycerol 3-phosphate => Coenzyme A + LysoPA(i-13:0/0:0); catalyst: Glycerol-3-phosphate acyltransferase (GPAM)

## References
PMID 16678169, PMID 21173190, PMID 22409430, PMID 16460752, PMID 24549054, PMID 7772607, PMID 14702039, PMID 17974005